Cardiolipin Biosynthesis CL(14:1(9Z)/14:1(9Z)/20:1(11Z)/20:1(11Z)) (SMP0097084, PW098107)

Organism: Drosophila melanogaster
Category: Metabolic

Description
Cardiolipin (CL) is an important component of the inner mitochondrial membrane where it constitutes about 20% of the total lipid composition. It is essential for the optimal function of numerous enzymes that are involved in mitochondrial energy metabolism (Wikipedia). Cardiolipin biosynthesis occurs mainly in the mitochondria, but there also exists an alternative synthesis route for CDP-diacylglycerol that takes place in the endoplasmic reticulum. This second route may supplement this pathway. All membrane-localized enzymes are coloured dark green in the image. First, dihydroxyacetone phosphate (or glycerone phosphate) from glycolysis is used by the cytosolic enzyme glycerol-3-phosphate dehydrogenase [NAD(+)] to synthesize sn-glycerol 3-phosphate. Second, the mitochondrial outer membrane enzyme glycerol-3-phosphate acyltransferase esterifies an acyl-group to the sn-1 position of sn-glycerol 3-phosphate to form 1-acyl-sn-glycerol 3-phosphate (lysophosphatidic acid or LPA). Third, the enzyme 1-acyl-sn-glycerol-3-phosphate acyltransferase converts LPA into phosphatidic acid (PA or 1,2-diacyl-sn-glycerol 3-phosphate) by esterifying an acyl-group to the sn-2 position of the glycerol backbone. PA is then transferred to the inner mitochondrial membrane to continue cardiolipin synthesis. Fourth, magnesium-dependent phosphatidate cytidylyltransferase catalyzes the conversion of PA into CDP-diacylglycerol. Fifth, CDP-diacylglycerol--glycerol-3-phosphate 3-phosphatidyltransferase synthesizes phosphatidylglycerophosphate (PGP). Sixth, phosphatidylglycerophosphatase and protein-tyrosine phosphatase dephosphorylates PGP to form phosphatidylglycerol (PG). Last, cardiolipin synthase catalyzes the synthesis of cardiolipin by transferring a phosphatidyl group from a second CDP-diacylglycerol to PG. It requires a divalent metal cation cofactor.

Proteins
Phosphatidate cytidylyltransferase (CdsA-RA, B6IDT4); BcDNA.GH07066 (mino, Q9Y137); 1-acyl-sn-glycerol-3-phosphate acyltransferase (Agpat1, Q9VYJ4); Glycerol-3-phosphate dehydrogenase [NAD(+)], cytoplasmic (Gpdh, Q9VML0); CDP-diacylglycerol--glycerol-3-phosphate 3-phosphatidyltransferase (PL D, Q9VE36); Phosphatidylglycerophosphatase and protein-tyrosine phosphatase 1 (PTPMT1, Q9VCI6); Probable cardiolipin synthase (CMP-forming) (CLS, Q9VBN4)

Metabolites
CDP-DG(14:1(9Z)/14:1(9Z)); CDP-DG(20:1(11Z)/20:1(11Z)); CL(14:1(9Z)/14:1(9Z)/20:1(11Z)/20:1(11Z)); Coenzyme A; Cytidine monophosphate; Cytidine triphosphate; Dihydroxyacetone phosphate; Glycerol 3-phosphate; Hydrogen Ion; LPA(14:1(9Z)/0:0); Myristoleoyl-CoA; NAD; NADH; PA(14:1(9Z)/14:1(9Z)); PG(14:1(9Z)/14:1(9Z)); PGP(14:1(9Z)/14:1(9Z)); Phosphate; Pyrophosphate; Water

Reactions and transport
1. NADH + Dihydroxyacetone phosphate + Hydrogen Ion => NAD + Glycerol 3-phosphate; catalysed by Glycerol-3-phosphate dehydrogenase [NAD(+)], cytoplasmic (Gpdh)
2. Myristoleoyl-CoA + Glycerol 3-phosphate => Coenzyme A + LPA(14:1(9Z)/0:0); catalysed by BcDNA.GH07066 (mino)
3. Myristoleoyl-CoA + LPA(14:1(9Z)/0:0) => Coenzyme A + PA(14:1(9Z)/14:1(9Z)); catalysed by 1-acyl-sn-glycerol-3-phosphate acyltransferase (Agpat1)
4. Transport: PA(14:1(9Z)/14:1(9Z)) [Mitochondrial Outer Membrane] => PA(14:1(9Z)/14:1(9Z)) [Mitochondrial Inner Membrane]
5. Cytidine triphosphate + PA(14:1(9Z)/14:1(9Z)) => CDP-DG(14:1(9Z)/14:1(9Z)) + Pyrophosphate; catalysed by Phosphatidate cytidylyltransferase (CdsA-RA); EC 2.7.7.41
6. CDP-DG(14:1(9Z)/14:1(9Z)) + Glycerol 3-phosphate => Cytidine monophosphate + PGP(14:1(9Z)/14:1(9Z)); catalysed by CDP-diacylglycerol--glycerol-3-phosphate 3-phosphatidyltransferase (PL D); EC 2.7.8.5
7. Water + PGP(14:1(9Z)/14:1(9Z)) => PG(14:1(9Z)/14:1(9Z)) + Phosphate; catalysed by Phosphatidylglycerophosphatase and protein-tyrosine phosphatase 1 (PTPMT1)
8. CDP-DG(20:1(11Z)/20:1(11Z)) + PG(14:1(9Z)/14:1(9Z)) => Cytidine monophosphate + CL(14:1(9Z)/14:1(9Z)/20:1(11Z)/20:1(11Z)); catalysed by Probable cardiolipin synthase (CMP-forming) (CLS)

Linked pathways
Glycolysis via Dihydroxyacetone phosphate